Path2Models BMID000000140281: Xylene degradation
Organism: Thermocrinis albus (strain DSM 14484 / JCM 11386 / HI 11/12)
1 reaction and 1 gene.
The model assigns no subsystems; reactions are grouped by the KEGG pathway of their KEGG reaction, so a group may be only a fragment of its pathway. Arrows are two-way because the pipeline did not curate directions.

reaction | equation | compartment | EC | gene rule | PMID
MNXR353_i: acetaldehyde:NAD+ oxidoreductase (CoA-acetylating) | H(+) + NADH(2-) + acetyl-CoA(4-) ⇌ CoA + acetaldehyde + NAD(+) | intracellular | 1.2.1.10 | MetaCyc_GHKY_1058_MONOMER | -